Pathway: Sulfur metabolism - Bibersteinia trehalosi USDA-ARS-USMARC-190
KEGG pathway btra00920
Organism: Bibersteinia trehalosi USDA-ARS-USMARC-190 (Prokaryotes > Bacteria > other Gammaproteobacteria > Bibersteinia)
Derived from the reference map by orthology, which does not show that the pathway is active here.
Class: Metabolism > Energy metabolism

Cysteine biosynthesis, serine => cysteine (module M00021, complete in this genome)
(1) L-Serine => O-Acetyl-L-serine. L-Serine + Acetyl-CoA <=> O-Acetyl-L-serine + CoA (R00586, EC 2.3.1.30). Catalysed by serine O-acetyltransferase: F544_5420.
(2) O-Acetyl-L-serine + Hydrogen sulfide => L-Cysteine. O-Acetyl-L-serine + Hydrogen sulfide <=> L-Cysteine + Acetate (R00897, EC 2.5.1.47). Catalysed by cysteine synthase: F544_4530.

Further reactions
  Sulfite <=> Hydrogen sulfide. Hydrogen sulfide + 3 NADP+ + 3 H2O <=> Sulfite + 3 NADPH + 3 H+ (R00858, EC 1.8.1.2). Catalysed by sulfite reductase (NADPH) flavoprotein alpha-component: F544_13270.
  3'-Phosphoadenylyl sulfate => Adenylyl sulfate. 3'-Phosphoadenylyl sulfate + H2O <=> Adenylyl sulfate + Orthophosphate (R00508, EC 3.1.3.7). Catalysed by 3'(2'), 5'-bisphosphate nucleotidase: F544_6310.
  O-Succinyl-L-homoserine + Hydrogen sulfide => Succinate + L-Homocysteine. O-Succinyl-L-homoserine + Hydrogen sulfide <=> L-Homocysteine + Succinate (R01288, EC 2.5.1.48). Catalysed by cystathionine gamma-synthase: F544_12970.
  Hydrogen sulfide => Polysulfide. n Hydrogen sulfide + n Quinone <=> Polysulfide + n Hydroquinone (R10152, EC 1.8.5.4). Catalysed by sulfide:quinone oxidoreductase: F544_18290.
  Dimethyl sulfoxide => Dimethyl sulfide. Dimethyl sulfide + Menaquinone + H2O <=> Dimethyl sulfoxide + Menaquinol (R09501, EC 1.8.5.3). Catalysed by anaerobic dimethyl sulfoxide reductase subunit A: F544_11160; anaerobic dimethyl sulfoxide reductase subunit B: F544_11150; anaerobic dimethyl sulfoxide reductase subunit C: F544_11140.
  Thiosulfate => Sulfite. Thiosulfate + Cyanide ion <=> Sulfite + Thiocyanate (R01931, EC 2.8.1.1). Catalysed by thiosulfate sulfurtransferase: F544_7450.
  L-Homoserine => O-Succinyl-L-homoserine. Succinyl-CoA + L-Homoserine <=> CoA + O-Succinyl-L-homoserine (R01777, EC 2.3.1.46). Catalysed by homoserine O-acetyltransferase/O-succinyltransferase: F544_9600.

Modules complete in this genome
  Cysteine biosynthesis, serine => cysteine (M00021)
